One subsystem of Wolbachia_sp._endosymbiont_of_Drosophila_melanogaster_SEED_model (yw595/SEED), a genome-scale metabolic model of Wolbachia sp.: 5 reactions and 5 genes.
The model file names no subsystems; reactions are grouped by the subsystem or pathway that their identifiers have in BiGG, VMH, KEGG or MetaCyc, so a group may be only a fragment of its pathway.

- NAD + Phosphate + Glyceraldehyde3-phosphate <=> NADH + 1,3-Bisphospho-D-glycerate in the cytosol. D-Glyceraldehyde-3-phosphate:NAD+ oxidoreductase(phosphorylating) (EC 1.2.1.13), encoded by peg.403.
- ATP + H+ + 3-Phosphoglycerate <=> ADP + 1,3-Bisphospho-D-glycerate in the cytosol. ATP:3-phospho-D-glycerate 1-phosphotransferase (EC 2.7.2.3), encoded by peg.1045.
- 2-Phospho-D-glycerate <=> 3-Phosphoglycerate in the cytosol. 2-Phospho-D-glycerate 2,3-phosphomutase (EC 5.4.2.4), encoded by peg.783.
- 2-Phospho-D-glycerate <=> H2O + Phosphoenolpyruvate in the cytosol. 2-Phospho-D-glycerate hydro-lyase (EC 4.2.1.11), encoded by peg.442.
- H2O + D-fructose-1,6-bisphosphate => Phosphate + H+ + D-fructose-6-phosphate in the cytosol. D-Fructose-1,6-bisphosphate 1-phosphohydrolase (EC 3.1.3.11), encoded by peg.616.

Subsystem: Glycolysis and Gluconeogenesis